One subsystem of Halo_GEM_v1.1 (Halo-GEM), a genome-scale metabolic model of an organism that the file does not name: 177 reactions and 19 genes (part 1 of 2).

reaction | equation | compartment | EC | gene rule | PMID
Acyl-(acyl carrier protein):phosphate acyltransferase (C16:1) | Phosphate + H+ + Cis-hexadec-9-enoyl-[acyl-carrier protein] (n-C16:1) => Acyl carrier protein + Hexadecanoyl-phosphate (n-C16:1) | cytosol | - | TD01GL002266 and TD01GL002269 | -
Acyl-phosphate:glycerol-3-phosphate acyltransferase (C16:1) | Glycerol 3-phosphate + Hexadecanoyl-phosphate (n-C16:1) => 1-hexadec-9-enoyl-sn-glycerol 3-phosphate + Phosphate + H+ | cytosol | - | TD01GL002907 | -
1-hexadec-7-enoyl-sn-glycerol 3-phosphate O-acyltransferase (n-C16:1) | 1-hexadec-9-enoyl-sn-glycerol 3-phosphate + Cis-hexadec-9-enoyl-[acyl-carrier protein] (n-C16:1) => Acyl carrier protein + 1,2-dihexadec-9-enoyl-sn-glycerol 3-phosphate | cytosol | 2.3.1.51 | TD01GL000146 | -
CDP-diacylglycerol synthetase (n-C16:1) | CTP + H+ + 1,2-dihexadec-9-enoyl-sn-glycerol 3-phosphate => Diphosphate + CDP-1,2-dihexadec-9-enoylglycerol | cytosol | 2.7.7.41 | TD01GL000528 | -
Phosphatidylglycerol synthase (n-C16:1) | Glycerol 3-phosphate + CDP-1,2-dihexadec-9-enoylglycerol => CMP + Phosphatidylglycerophosphate (dihexadec-9-enoyl, n-C16:1) + H+ | cytosol | 2.7.8.5 | TD01GL001261 | -
Phosphatidylglycerol phosphate phosphatase (n-C16:1) | H2O + Phosphatidylglycerophosphate (dihexadec-9-enoyl, n-C16:1) => Phosphate + Phosphatidylglycerol (dihexadec-9-enoyl, n-C16:1) | cytosol | 3.1.3.27 | TD01GL002569 | -
Cyclopropane fatty acid synthase (Phosphatidylglycerol, n-C16:0) | Phosphatidylglycerol (dihexadec-9-enoyl, n-C16:1) + 2 S-Adenosyl-L-methionine => 2 S-Adenosyl-L-homocysteine + Cyclopropane phosphatidylglycerol (dihexadec-9,10-cyclo-anoyl, n-C16:0 cyclo) + 2 H+ | cytosol | 2.1.1.79 | TD01GL000151 | -
Phosphatidylserine syntase (n-C16:1) | L-Serine + CDP-1,2-dihexadec-9-enoylglycerol => CMP + H+ + Phosphatidylserine (dihexadec-9-enoyl, n-C16:1) | cytosol | 2.7.8.8 | - | -
Phosphatidylserine decarboxylase (n-C16:1) | H+ + Phosphatidylserine (dihexadec-9-enoyl, n-C16:1) => CO2 + Phosphatidylethanolamine (dihexadec-9enoyl, n-C16:1) | cytosol | 4.1.1.65 | TD01GL002386 | -
Cyclopropane fatty acid synthase (Phosphatidylethanolamine, n-C16:0) | Phosphatidylethanolamine (dihexadec-9enoyl, n-C16:1) + 2 S-Adenosyl-L-methionine => 2 S-Adenosyl-L-homocysteine + Cyclopropane phosphatidylethanolamine (dihexadec-9,10-cyclo-anoyl, n-C16:0 cyclo) + 2 H+ | cytosol | 2.1.1.79 | TD01GL000151 | -
Acylphosphatase (C16:1) | H2O + Hexadecanoyl-phosphate (n-C16:1) => Phosphate + 2 H+ + Hexadecenoate (n-C16:1) | cytosol | - | TD01GL001885 | -
2-acyl-glycerophospho-glycerol acyltransferase (n-C16:1) | 2-Acyl-sn-glycero-3-phosphoglycerol (n-C16:1) + ATP + Hexadecenoate (n-C16:1) => AMP + Phosphatidylglycerol (dihexadec-9-enoyl, n-C16:1) + Diphosphate | cytosol | - | TD01GL000828 | -
2-acyl-glycerophospho-ethanolamine acyltransferase (n-C16:1) | 2-Acyl-sn-glycero-3-phosphoethanolamine (n-C16:1) + ATP + Hexadecenoate (n-C16:1) => AMP + Phosphatidylethanolamine (dihexadec-9enoyl, n-C16:1) + Diphosphate | cytosol | - | TD01GL000828 | -
Acyl-(acyl carrier protein):phosphate acyltransferase (C14:0) | Phosphate + H+ + Myristoyl-ACP (n-C14:0ACP) => Acyl carrier protein + Tetradecanoyl-phosphate (n-C14:0) | cytosol | - | TD01GL002266 and TD01GL002269 | -
Acyl-phosphate:glycerol-3-phosphate acyltransferase (C14:0) | Glycerol 3-phosphate + Tetradecanoyl-phosphate (n-C14:0) => Phosphate + 1-tetradecanoyl-sn-glycerol 3-phosphate + H+ | cytosol | - | TD01GL002907 | -
1-tetradecanoyl-sn-glycerol 3-phosphate O-acyltransferase (n-C14:0) | 1-tetradecanoyl-sn-glycerol 3-phosphate + Myristoyl-ACP (n-C14:0ACP) => Acyl carrier protein + 1,2-ditetradecanoyl-sn-glycerol 3-phosphate | cytosol | 2.3.1.51 | TD01GL000146 | -
CDP-diacylglycerol synthetase (n-C14:0) | 1,2-ditetradecanoyl-sn-glycerol 3-phosphate + CTP + H+ => CDP-1,2-ditetradecanoylglycerol + Diphosphate | cytosol | 2.7.7.41 | TD01GL000528 | -
Phosphatidylglycerol synthase (n-C14:0) | CDP-1,2-ditetradecanoylglycerol + Glycerol 3-phosphate => CMP + H+ + Phosphatidylglycerophosphate (ditetradecanoyl, n-C14:0) | cytosol | - | TD01GL001261 | -
Phosphatidylglycerol phosphate phosphatase (n-C14:0) | H2O + Phosphatidylglycerophosphate (ditetradecanoyl, n-C14:0) => Phosphate + Phosphatidylglycerol (ditetradecanoyl, n-C14:0) | cytosol | - | TD01GL002569 | -
Acylphosphatase (C14:0) | H2O + Tetradecanoyl-phosphate (n-C14:0) => Phosphate + 2 H+ + Tetradecanoate (n-C14:0) | cytosol | - | TD01GL001885 | -
2-acyl-glycerophospho-ethanolamine acyltransferase (n-C14:0) | ATP + 2-Acyl-sn-glycero-3-phosphoethanolamine (n-C14:0) + Tetradecanoate (n-C14:0) => AMP + Phosphatidylethanolamine (ditetradecanoyl, n-C14:0) + Diphosphate | cytosol | - | TD01GL000828 | -
2-acyl-glycerophospho-glycerol acyltransferase (n-C14:0) | ATP + 2-Acyl-sn-glycero-3-phosphoglycerol (n-C14:0) + Tetradecanoate (n-C14:0) => AMP + Phosphatidylglycerol (ditetradecanoyl, n-C14:0) + Diphosphate | cytosol | - | TD01GL000828 | -
Acyl-(acyl carrier protein):phosphate acyltransferase (C16:0) | Phosphate + H+ + Palmitoyl-ACP (n-C16:0ACP) => Acyl carrier protein + Hexadecanoyl-phosphate (n-C16:0) | cytosol | - | TD01GL002266 and TD01GL002269 | -
Acyl-phosphate:glycerol-3-phosphate acyltransferase (C16:0) | Glycerol 3-phosphate + Hexadecanoyl-phosphate (n-C16:0) => 1-hexadecanoyl-sn-glycerol 3-phosphate + Phosphate + H+ | cytosol | - | TD01GL002907 | -
1-hexadecanoyl-sn-glycerol 3-phosphate O-acyltransferase (n-C16:0) | 1-hexadecanoyl-sn-glycerol 3-phosphate + Palmitoyl-ACP (n-C16:0ACP) => Acyl carrier protein + 1,2-dihexadecanoyl-sn-glycerol 3-phosphate | cytosol | 2.3.1.51 | TD01GL000146 | -
CDP-diacylglycerol synthetase (n-C16:0) | 1,2-dihexadecanoyl-sn-glycerol 3-phosphate + CTP + H+ => Diphosphate + CDP-1,2-dihexadecanoylglycerol | cytosol | 2.7.7.41 | TD01GL000528 | -
Phosphatidylglycerol synthase (n-C16:0) | Glycerol 3-phosphate + CDP-1,2-dihexadecanoylglycerol => CMP + Phosphatidylglycerophosphate (dihexadecanoyl, n-C16:0) + H+ | cytosol | 2.7.8.5 | TD01GL001261 | -
Phosphatidylglycerol phosphate phosphatase (n-C16:0) | Phosphatidylglycerophosphate (dihexadecanoyl, n-C16:0) + H2O => Phosphate + Phosphatidylglycerol (dihexadecanoyl, n-C16:0) | cytosol | 3.1.3.27 | TD01GL002569 | -
Phosphatidylserine syntase (n-C16:0) | L-Serine + CDP-1,2-dihexadecanoylglycerol => CMP + Phosphatidylserine (dihexadecanoyl, n-C16:0) + H+ | cytosol | 2.7.8.8 | - | -
Phosphatidylserine decarboxylase (n-C16:0) | Phosphatidylserine (dihexadecanoyl, n-C16:0) + H+ => CO2 + Phosphatidylethanolamine (dihexadecanoyl, n-C16:0) | cytosol | 4.1.1.65 | TD01GL002386 | -
Acylphosphatase (C16:0) | H2O + Hexadecanoyl-phosphate (n-C16:0) => Phosphate + Hexadecanoate (n-C16:0) + 2 H+ | cytosol | - | TD01GL001885 | -
2-acyl-glycerophospho-ethanolamine acyltransferase (n-C16:0) | ATP + 2-Acyl-sn-glycero-3-phosphoethanolamine (n-C16:0) + Hexadecanoate (n-C16:0) => AMP + Phosphatidylethanolamine (dihexadecanoyl, n-C16:0) + Diphosphate | cytosol | 2.3.1.40 | TD01GL000828 | -
2-acyl-glycerophospho-glycerol acyltransferase (n-C16:0) | ATP + 2-Acyl-sn-glycero-3-phosphoglycerol (n-C16:0) + Hexadecanoate (n-C16:0) => AMP + Phosphatidylglycerol (dihexadecanoyl, n-C16:0) + Diphosphate | cytosol | - | TD01GL000828 | -
Acyl-(acyl carrier protein):phosphate acyltransferase (C12:0) | Phosphate + H+ + Dodecanoyl-ACP (n-C12:0ACP) => Acyl carrier protein + Dodecanoly-phosphate (n-C12:0) | cytosol | - | TD01GL002266 and TD01GL002269 | -
Acyl-phosphate:glycerol-3-phosphate acyltransferase (C12:0) | Glycerol 3-phosphate + Dodecanoly-phosphate (n-C12:0) => Phosphate + 1-dodecanoyl-sn-glycerol 3-phosphate + H+ | cytosol | - | TD01GL002907 | -
1-tetradecanoyl-sn-glycerol 3-phosphate O-acyltransferase (n-C12:0) | 1-dodecanoyl-sn-glycerol 3-phosphate + Dodecanoyl-ACP (n-C12:0ACP) => Acyl carrier protein + 1,2-didodecanoyl-sn-glycerol 3-phosphate | cytosol | 2.3.1.51 | TD01GL000146 | -
CDP-diacylglycerol synthetase (n-C12:0) | CTP + H+ + 1,2-didodecanoyl-sn-glycerol 3-phosphate => Diphosphate + CDP-1,2-didodecanoylglycerol | cytosol | 2.7.7.41 | TD01GL000528 | -
Phosphatidylglycerol synthase (n-C12:0) | Glycerol 3-phosphate + CDP-1,2-didodecanoylglycerol => CMP + H+ + Phosphatidylglycerophosphate (didodecanoyl, n-C12:0) | cytosol | 2.7.8.5 | TD01GL001261 | -
Phosphatidylglycerol phosphate phosphatase (n-C14:0) | H2O + Phosphatidylglycerophosphate (didodecanoyl, n-C12:0) => Phosphate + Phosphatidylglycerol (didodecanoyl, n-C12:0) | cytosol | 3.1.3.27 | TD01GL002569 | -
Acylphosphatase (C12:0) | H2O + Dodecanoly-phosphate (n-C12:0) => Phosphate + 2 H+ + Dodecanoate (n-C12:0) | cytosol | - | TD01GL001885 | -
2-acyl-glycerophospho-ethanolamine acyltransferase (n-C12:0) | ATP + 2-Acyl-sn-glycero-3-phosphoethanolamine (n-C12:0) + Dodecanoate (n-C12:0) => AMP + Phosphatidylethanolamine (didodecanoyl, n-C12:0) + Diphosphate | cytosol | - | TD01GL000828 | -
2-acyl-glycerophospho-glycerol acyltransferase (n-C12:0) | 2-Acyl-sn-glycero-3-phosphoglycerol (n-C12:0) + ATP + Dodecanoate (n-C12:0) => AMP + Diphosphate + Phosphatidylglycerol (didodecanoyl, n-C12:0) | cytosol | - | TD01GL000828 | -
Acyl-(acyl carrier protein):phosphate acyltransferase (C14:1) | Phosphate + H+ + Cis-tetradec-7-enoyl-[acyl-carrier protein] (n-C14:1) => Acyl carrier protein + Tetradecanoyl-phosphate (n-C14:1) | cytosol | - | TD01GL002266 and TD01GL002269 | -
Acyl-phosphate:glycerol-3-phosphate acyltransferase (C14:1) | Glycerol 3-phosphate + Tetradecanoyl-phosphate (n-C14:1) => 1-tetradec-7-enoyl-sn-glycerol 3-phosphate + Phosphate + H+ | cytosol | - | TD01GL002907 | -
1-tetradec-7-enoyl-sn-glycerol 3-phosphate O-acyltransferase (n-C14:1) | 1-tetradec-7-enoyl-sn-glycerol 3-phosphate + Cis-tetradec-7-enoyl-[acyl-carrier protein] (n-C14:1) => Acyl carrier protein + 1,2-ditetradec-7-enoyl-sn-glycerol 3-phosphate | cytosol | 2.3.1.51 | TD01GL000146 | -
CDP-diacylglycerol synthetase (n-C14:1) | CTP + H+ + 1,2-ditetradec-7-enoyl-sn-glycerol 3-phosphate => Diphosphate + CDP-1,2-ditetradec-7-enoylglycerol | cytosol | 2.7.7.41 | TD01GL000528 | -
Phosphatidylglycerol synthase (n-C14:1) | Glycerol 3-phosphate + CDP-1,2-ditetradec-7-enoylglycerol => CMP + H+ + Phosphatidylglycerophosphate (ditetradec-7-enoyl, n-C14:1) | cytosol | - | TD01GL001261 | -
Phosphatidylglycerol phosphate phosphatase (n-C14:1) | H2O + Phosphatidylglycerophosphate (ditetradec-7-enoyl, n-C14:1) => Phosphate + Phosphatidylglycerol (ditetradec-7-enoyl, n-C14:1) | cytosol | - | TD01GL002569 | -
Acylphosphatase (C14:1) | H2O + Tetradecanoyl-phosphate (n-C14:1) => Phosphate + 2 H+ + Tetradecenoate (n-C14:1) | cytosol | - | TD01GL001885 | -
2-acyl-glycerophospho-glycerol acyltransferase (n-C14:1) | 2-Acyl-sn-glycero-3-phosphoglycerol (n-C14:1) + ATP + Tetradecenoate (n-C14:1) => AMP + Diphosphate + Phosphatidylglycerol (ditetradec-7-enoyl, n-C14:1) | cytosol | - | TD01GL000828 | -
2-acyl-glycerophospho-ethanolamine acyltransferase (n-C14:1) | 2-Acyl-sn-glycero-3-phosphoethanolamine (n-C14:1) + ATP + Tetradecenoate (n-C14:1) => AMP + Diphosphate + Phosphatidylethanolamine (ditetradec-7-enoyl, n-C14:1) | cytosol | - | TD01GL000828 | -
Acyl-(acyl carrier protein):phosphate acyltransferase (C18:0) | Phosphate + H+ + Octadecanoyl-ACP (n-C18:0ACP) => Acyl carrier protein + Octadecanoyl-phosphate (n-C18:0) | cytosol | - | TD01GL002266 and TD01GL002269 | -
Acyl-phosphate:glycerol-3-phosphate acyltransferase (C18:0) | Glycerol 3-phosphate + Octadecanoyl-phosphate (n-C18:0) => Phosphate + 1-octadecanoyl-sn-glycerol 3-phosphate + H+ | cytosol | - | TD01GL002907 | -
1-octadecanoyl-sn-glycerol 3-phosphate O-acyltransferase (n-C18:0) | 1-octadecanoyl-sn-glycerol 3-phosphate + Octadecanoyl-ACP (n-C18:0ACP) => Acyl carrier protein + 1,2-dioctadecanoyl-sn-glycerol 3-phosphate | cytosol | 2.3.1.51 | TD01GL000146 | -
CDP-diacylglycerol synthetase (n-C18:0) | 1,2-dioctadecanoyl-sn-glycerol 3-phosphate + CTP + H+ => CDP-1,2-dioctadecanoylglycerol + Diphosphate | cytosol | 2.7.7.41 | TD01GL000528 | -
Phosphatidylglycerol synthase (n-C18:0) | CDP-1,2-dioctadecanoylglycerol + Glycerol 3-phosphate => CMP + Phosphatidylglycerophosphate (dioctadecanoyl, n-C18:0) + H+ | cytosol | 2.7.8.5 | TD01GL001261 | -
Phosphatidylglycerol phosphate phosphatase (n-C18:0) | Phosphatidylglycerophosphate (dioctadecanoyl, n-C18:0) + H2O => Phosphatidylglycerol (dioctadecanoyl, n-C18:0) + Phosphate | cytosol | 3.1.3.27 | TD01GL002569 | -
Acylphosphatase (C18:0) | H2O + Octadecanoyl-phosphate (n-C18:0) => Phosphate + 2 H+ + Octadecanoate (n-C18:0) | cytosol | - | TD01GL001885 | -
2-acyl-glycerophospho-ethanolamine acyltransferase (n-C18:0) | ATP + 2-Acyl-sn-glycero-3-phosphoethanolamine (n-C18:0) + Octadecanoate (n-C18:0) => AMP + Phosphatidylethanolamine (dioctadecanoyl, n-C18:0) + Diphosphate | cytosol | 2.3.1.40 | TD01GL000828 | -
2-acyl-glycerophospho-glycerol acyltransferase (n-C18:0) | ATP + 2-Acyl-sn-glycero-3-phosphoglycerol (n-C18:0) + Octadecanoate (n-C18:0) => AMP + Phosphatidylglycerol (dioctadecanoyl, n-C18:0) + Diphosphate | cytosol | - | TD01GL000828 | -
Acyl-(acyl carrier protein):phosphate acyltransferase (C18:1) | Phosphate + H+ + Cis-octadec-11-enoyl-[acyl-carrier protein] (n-C18:1) => Acyl carrier protein + Octadecanoyl-phosphate (n-C18:1) | cytosol | - | TD01GL002266 and TD01GL002269 | -
Acyl-phosphate:glycerol-3-phosphate acyltransferase (C18:1) | Glycerol 3-phosphate + Octadecanoyl-phosphate (n-C18:1) => 1-octadec-11-enoyl-sn-glycerol 3-phosphate + Phosphate + H+ | cytosol | - | TD01GL002907 | -
1-octadec-7-enoyl-sn-glycerol 3-phosphate O-acyltransferase (n-C18:1) | 1-octadec-11-enoyl-sn-glycerol 3-phosphate + Cis-octadec-11-enoyl-[acyl-carrier protein] (n-C18:1) => Acyl carrier protein + 1,2-dioctadec-11-enoyl-sn-glycerol 3-phosphate | cytosol | 2.3.1.51 | TD01GL000146 | -
CDP-diacylglycerol synthetase (n-C18:1) | CTP + H+ + 1,2-dioctadec-11-enoyl-sn-glycerol 3-phosphate => Diphosphate + CDP-1,2-dioctadec-11-enoylglycerol | cytosol | 2.7.7.41 | TD01GL000528 | -
Phosphatidylglycerol synthase (n-C18:1) | Glycerol 3-phosphate + CDP-1,2-dioctadec-11-enoylglycerol => CMP + H+ + Phosphatidylglycerophosphate (dioctadec-11-enoyl, n-C18:1) | cytosol | 2.7.8.5 | TD01GL001261 | -
Phosphatidylglycerol phosphate phosphatase (n-C18:1) | H2O + Phosphatidylglycerophosphate (dioctadec-11-enoyl, n-C18:1) => Phosphate + Phosphatidylglycerol (dioctadec-11-enoyl, n-C18:1) | cytosol | 3.1.3.27 | TD01GL002569 | -
Cyclopropane fatty acid synthase (Phosphatidylglycerol, n-C18:0) | Phosphatidylglycerol (dioctadec-11-enoyl, n-C18:1) + 2 S-Adenosyl-L-methionine => 2 S-Adenosyl-L-homocysteine + Cyclopropane phosphatidylglycerol (dioctadec-11,12-cyclo-anoyl, n-C18:0 cyclo) + 2 H+ | cytosol | 2.1.1.79 | TD01GL000151 | -
Acylphosphatase (C18:1) | H2O + Octadecanoyl-phosphate (n-C18:1) => Phosphate + Octadecenoate (n-C18:1) + 2 H+ | cytosol | - | TD01GL001885 | -
2-acyl-glycerophospho-glycerol acyltransferase (n-C18:1) | 2-Acyl-sn-glycero-3-phosphoglycerol (n-C18:1) + ATP + Octadecenoate (n-C18:1) => AMP + Phosphatidylglycerol (dioctadec-11-enoyl, n-C18:1) + Diphosphate | cytosol | - | TD01GL000828 | -
2-acyl-glycerophospho-ethanolamine acyltransferase (n-C18:1) | 2-Acyl-sn-glycero-3-phosphoethanolamine (n-C18:1) + ATP + Octadecenoate (n-C18:1) => AMP + Diphosphate + Phosphatidylethanolamine (dioctadec-11-enoyl, n-C18:1) | cytosol | - | TD01GL000828 | -
Cyclopropane fatty acid synthase (Phosphatidylethanolamine, n-C18:0) | 2 S-Adenosyl-L-methionine + Phosphatidylethanolamine (dioctadec-11-enoyl, n-C18:1) => 2 S-Adenosyl-L-homocysteine + Cyclopropane phosphatidylethanolamine (dioctadec-11,12-cyclo-anoyl, n-C18:0 cyclo) + 2 H+ | cytosol | 2.1.1.79 | TD01GL000151 | -
Glycerophosphodiester phosphodiesterase (Glycerophosphoserine) | H2O + Glycerophosphoserine => Glycerol 3-phosphate + H+ + L-Serine | cytosol | 3.1.4.46 | TD01GL002136 | -
Glycerol-3-phosphate acyltransferase (C18:0) | Glycerol 3-phosphate + Octadecanoyl-ACP (n-C18:0ACP) => Acyl carrier protein + 1-octadecanoyl-sn-glycerol 3-phosphate | cytosol | 2.3.1.15 | TD01GL002266 and b4041_missing | -
Glycerol-3-phosphate acyltransferase (C18:1) | Glycerol 3-phosphate + Cis-octadec-11-enoyl-[acyl-carrier protein] (n-C18:1) => 1-octadec-11-enoyl-sn-glycerol 3-phosphate + Acyl carrier protein | cytosol | 2.3.1.15 | TD01GL002266 and b4041_missing | -
Glycerol-3-phosphate acyltransferase (C14:0) | Glycerol 3-phosphate + Myristoyl-ACP (n-C14:0ACP) => Acyl carrier protein + 1-tetradecanoyl-sn-glycerol 3-phosphate | cytosol | 2.3.1.15 | TD01GL002266 and b4041_missing | -
Glycerol-3-phosphate acyltransferase (C16:1) | Glycerol 3-phosphate + Cis-hexadec-9-enoyl-[acyl-carrier protein] (n-C16:1) => 1-hexadec-9-enoyl-sn-glycerol 3-phosphate + Acyl carrier protein | cytosol | 2.3.1.15 | TD01GL002266 and b4041_missing | -
Glycerol-3-phosphate acyltransferase (C16:0) | Glycerol 3-phosphate + Palmitoyl-ACP (n-C16:0ACP) => 1-hexadecanoyl-sn-glycerol 3-phosphate + Acyl carrier protein | cytosol | 2.3.1.15 | TD01GL002266 and b4041_missing | -
Glycerol-3-phosphate acyltransferase (C14:1) | Glycerol 3-phosphate + Cis-tetradec-7-enoyl-[acyl-carrier protein] (n-C14:1) => 1-tetradec-7-enoyl-sn-glycerol 3-phosphate + Acyl carrier protein | cytosol | 2.3.1.15 | TD01GL002266 and b4041_missing | -
Glycerol-3-phosphate acyltransferase (C12:0) | Glycerol 3-phosphate + Dodecanoyl-ACP (n-C12:0ACP) => Acyl carrier protein + 1-dodecanoyl-sn-glycerol 3-phosphate | cytosol | 2.3.1.15 | TD01GL002266 and b4041_missing | -
Glycerophosphodiester phosphodiesterase (Glycerophosphoserine) | H2O + Glycerophosphoserine => Glycerol 3-phosphate + H+ + L-Serine | periplasm | 3.1.4.46 | TD01GL002732 | -
Glycerophosphodiester phosphodiesterase (Glycerophosphoinositol) | H2O + Sn-Glycero-3-phospho-1-inositol => Myo-Inositol + Glycerol 3-phosphate + H+ | cytosol | 3.1.4.44 | TD01GL002136 | -
Glycerophosphodiester phosphodiesterase (Glycerophosphoinositol) | H2O + Sn-Glycero-3-phospho-1-inositol => Myo-Inositol + Glycerol 3-phosphate + H+ | periplasm | 3.1.4.44 | TD01GL002732 | -
Glycerophosphodiester phosphodiesterase (Glycerophosphocholine) | H2O + Sn-Glycero-3-phosphocholine => Choline + Glycerol 3-phosphate + H+ | cytosol | 3.1.4.2, 3.1.4.46 | TD01GL002136 | -
Glycerophosphodiester phosphodiesterase (Glycerophosphocholine) | H2O + Sn-Glycero-3-phosphocholine => Choline + Glycerol 3-phosphate + H+ | periplasm | 3.1.4.2, 3.1.4.46 | TD01GL002732 | -
Glycerophosphodiester phosphodiesterase (Glycerophosphoglycerol) | H2O + Glycerophosphoglycerol => Glycerol 3-phosphate + Glycerol + H+ | cytosol | 3.1.4.46 | TD01GL002136 | -
Glycerophosphodiester phosphodiesterase (Glycerophosphoethanolamine) | H2O + Sn-Glycero-3-phosphoethanolamine => Ethanolamine + Glycerol 3-phosphate + H+ | cytosol | 3.1.4.2, 3.1.4.46 | TD01GL002136 | -
Phospholipase A2 (phosphatidylethanolamine, n-C16:0) (periplasm) | Phosphatidylethanolamine (dihexadecanoyl, n-C16:0) + H2O => 1-Acyl-sn-glycero-3-phosphoethanolamine (n-C16:0) + Hexadecanoate (n-C16:0) + H+ | periplasm | - | TD01GL001207 | -
Lysophospholipase L1 (2-acylglycerophosphoethanolamine, n-C16:0) (periplasm) | H2O + 1-Acyl-sn-glycero-3-phosphoethanolamine (n-C16:0) => Sn-Glycero-3-phosphoethanolamine + Hexadecanoate (n-C16:0) + H+ | periplasm | - | TD01GL002597 | -
Glycerophosphodiester phosphodiesterase (Glycerophosphoethanolamine) | H2O + Sn-Glycero-3-phosphoethanolamine => Ethanolamine + Glycerol 3-phosphate + H+ | periplasm | 3.1.4.2, 3.1.4.46 | TD01GL002732 | -

Subsystem: Glycerophospholipid Metabolism